Lactobacillus curvatus NRIC0822 (Tjmoutinho/Lactobacillus): Pantothenate and CoA biosynthesis
Organism: Latilactobacillus curvatus
11 reactions and 6 genes.
The model file names no subsystems; reactions are grouped by the subsystem or pathway that their identifiers have in BiGG, VMH, KEGG or MetaCyc, so a group may be only a fragment of its pathway.

reaction | equation | compartment | EC | gene rule | PMID
ATP:pantothenate 4'-phosphotransferase | ATP + PAN <-> ADP + H+ + 4-phosphopantothenate | cytosol | 2.7.1.33 | 28038_._10_._peg_._582 or 28038_._10_._peg_._582 | -
(R)-4'-Phosphopantothenate:L-cysteine ligase | CTP + L-Cysteine + 4-phosphopantothenate -> PPi + CMP + 2 H+ + (R)-4'-Phosphopantothenoyl-L-cysteine | cytosol | 6.3.2.5 | 28038_._10_._peg_._91 | -
ATP:pantothenate 4'-phosphotransferase | ATP + N-Pantothenoylcysteine <-> ADP + H+ + (R)-4'-Phosphopantothenoyl-L-cysteine | cytosol | 2.7.1.33 | 28038_._10_._peg_._582 | -
N-[(R)-4'-Phosphopantothenoyl]-L-cysteine carboxy-lyase | H+ + (R)-4'-Phosphopantothenoyl-L-cysteine -> CO2 + Phosphopantetheine | cytosol | 4.1.1.36 | 28038_._10_._peg_._91 and 28038_._10_._peg_._91 | -
ATP:pantetheine-4'-phosphate adenylyltransferase | ATP + Phosphopantetheine <-> PPi + Dephospho-CoA | cytosol | 2.7.7.3 | 28038_._10_._peg_._1366 | -
ATP:dephospho-CoA 3'-phosphotransferase | ATP + Dephospho-CoA -> ADP + CoA + H+ | cytosol | 2.7.1.24 | 28038_._10_._peg_._1621 | -
ATP:pantothenate 4'-phosphotransferase | ATP + Pantetheine <-> ADP + H+ + Phosphopantetheine | cytosol | 2.7.1.33, 2.7.1.34 | 28038_._10_._peg_._582 | -
(R)-4'-Phosphopantothenate:L-cysteine ligase | ATP + L-Cysteine + 4-phosphopantothenate -> PPi + AMP + 2 H+ + (R)-4'-Phosphopantothenoyl-L-cysteine | cytosol | 6.3.2.5, 6.3.2.51 | 28038_._10_._peg_._91 | -
(R)-Pantoate:NADP+ 2-oxidoreductase | NADP + Pantoate <-> NADPH + H+ + 2-Dehydropantoate | cytosol | 1.1.1.169 | 28038_._10_._peg_._495 or 28038_._10_._peg_._495 | -
5,10-Methylenetetrahydrofolate:3-methyl-2-oxobutanoate hydroxymethyltransferase | H2O + 3-Methyl-2-oxobutanoate + 5-10-Methylenetetrahydrofolate <-> Tetrahydrofolate + 2-Dehydropantoate | cytosol | 2.1.2.11 | 28038_._10_._peg_._113 | -
CoA:apo-[acyl-carrier-protein] pantetheinephosphotransferase | CoA + apo-ACP -> Adenosine 3-5-bisphosphate + ACP | cytosol | 2.7.8.-, 2.7.8.7 | - | -